Path2Models BMID000000142161: Pentose and glucuronate interconversions
Organism: Enterobacter cloacae subsp. cloacae NCTC 9394
24 reactions and 25 genes.
The model assigns no subsystems; reactions are grouped by the KEGG pathway of their KEGG reaction, so a group may be only a fragment of its pathway. Arrows are two-way because the pipeline did not curate directions.

- D-xylulose 5-phosphate(2-) ⇌ D-ribulose 5-phosphate(2-) in the intracellular. D-Ribulose-5-phosphate 3-epimerase (EC 5.1.3.1), encoded by ENC_25830.
- H(+) + D-ribulose 5-phosphate(2-) + ADP ⇌ ATP + D-Ribulose in the intracellular. ATP:D-ribulose 5-phosphotransferase (EC 2.7.1.16, 2.7.1.47), encoded by ENC_45760.
- H(+) + 3-dehydro-L-gulonate 6-phosphate ⇌ L-xylulose 5-phosphate(2-) + CO(2) in the intracellular. 3-dehydro-L-gulonate-6-phosphate carboxy-lyase (EC 4.1.1.85), encoded by ENC_47490 or ENC_42940.
- L-xylulose 5-phosphate(2-) ⇌ L-ribulose 5-phosphate(2-) in the intracellular. L-ribulose-5-phosphate 3-epimerase (EC 5.-.-.-, 5.1.3.1, 5.1.3.22), encoded by ENC_47500 or ENC_42950.
- H(+) + ADP + L-ribulose 5-phosphate(2-) ⇌ L-Ribulose + ATP in the intracellular. ATP:L-ribulose 5-phosphotransferase (EC 2.7.1.16), encoded by ENC_45760.
- L-arabinopyranose ⇌ L-Ribulose in the intracellular. L-Arabinose aldose-ketose-isomerase (EC 5.3.1.4), encoded by ENC_45750.
- D-xylulose 5-phosphate(2-) ⇌ L-ribulose 5-phosphate(2-) in the intracellular. L-ribulose-5-phosphate 4-epimerase (EC 5.1.3.4), encoded by ENC_45740 or ENC_47510.
- H(+) + L-xylulose 5-phosphate(2-) + ADP ⇌ ATP + L-Xylulose in the intracellular. ATP:L-xylulose 5-phosphotransferase (EC 2.7.1.53), encoded by ENC_47480.
- ATP + L-Xylulose ⇌ ADP + L-Xylulose 1-phosphate in the intracellular. ATP:L-xylulose 1-phosphotransferase (EC 2.7.1.5), encoded by ENC_00650.
- H(+) + glycolaldehyde + glycerone phosphate ⇌ L-Xylulose 1-phosphate in the intracellular. L-xylulose 1-phosphate glycolaldehyde-lyase (glycerone-phosphate-forming) (EC 4.1.2.19), encoded by ENC_00630.
- H(+) + 3-dehydro-L-gulonate 6-phosphate + ADP ⇌ ATP + 3-dehydro-L-gulonate in the intracellular. ATP:3-dehydro-L-gulonate 6-phosphotransferase (EC 2.7.1.53), encoded by ENC_47480.
- H(+) + NADH(2-) + 2,3-diketogulonate ⇌ 3-dehydro-L-gulonate + NAD(+) in the intracellular. 3-Dehydro-L-gulonate:NAD+ 2-oxidoreductase (EC 1.1.1.130), encoded by ENC_47440.
- H(+) + NADPH + 2,3-diketogulonate ⇌ NADP(+) + 3-dehydro-L-gulonate in the intracellular. 3-Dehydro-L-gulonate:NADP+ 2-oxidoreductase (EC 1.1.1.130), encoded by ENC_47440.
- H(+) + NADH(2-) + D-Xylulose ⇌ D-arabinitol + NAD(+) in the intracellular. D-arabinitol:NAD 4-oxidoreductase (EC 1.1.1.11), encoded by ENC_40710.
- H(+) + NADH(2-) + D-fructuronate ⇌ D-mannonate + NAD(+) in the intracellular. D-Mannonate:NAD+ 5-oxidoreductase (EC 1.1.1.57), encoded by ENC_12010.
- H2O + 2-dehydro-3-deoxy-D-gluconate ⇌ D-mannonate in the intracellular. D-mannonate hydro-lyase (EC 4.2.1.8), encoded by ENC_40010.
- H(+) + D-xylulose 5-phosphate(2-) + ADP ⇌ ATP + D-Xylulose in the intracellular. ATP:D-xylulose 5-phosphotransferase (EC 2.7.1.17), encoded by ENC_40720 or ENC_47330.
- D-xylose ⇌ D-Xylulose in the intracellular. D-xylose aldose-ketose-isomerase (EC 5.3.1.5), encoded by ENC_47340.
- H(+) + diphosphate(3-) + UDP-D-glucose(2-) ⇌ H(+) + UTP (3-) + alpha-D-glucose 1-phosphate(2-) in the intracellular. UTP:alpha-D-glucose-1-phosphate uridylyltransferase (EC 2.7.7.9), encoded by ENC_07940 or ENC_41240.
- D-glucopyranuronate ⇌ D-fructuronate in the intracellular. D-glucuronate aldose-ketose-isomerase (EC 5.3.1.12), encoded by ENC_33490.
- H2O + 2-dehydro-3-deoxy-D-gluconate ⇌ D-altronate in the intracellular. D-altronate hydro-lyase (2-dehydro-3-deoxy-D-gluconate-forming) (EC 4.2.1.7), encoded by ENC_33480.
- D-Tagaturonate ⇌ alpha-D-galacturonate in the intracellular. D-Galacturonate aldose-ketose-isomerase (EC 5.3.1.12), encoded by ENC_33490.
- H2O + a pectin ⇌ methanol + Pectate in the intracellular. Pectin pectylhydrolase (EC 3.1.1.11), encoded by ENC_19710.
- 2 5-dehydro-4-deoxy-D-glucuronate ⇌ 4-(4-deoxy-alpha-D-gluc-4-enuronosyl)-D-galacturonate in the intracellular. 4-(4-deoxy-alpha-D-galact-4-enuronosyl)-D-galacturonate lyase (EC 4.2.2.6), encoded by ENC_30910.

Genes: ENC_25830, ENC_47490, ENC_42940, ENC_47480, ENC_45750, ENC_45760, ENC_45740, ENC_47510, ENC_47500, ENC_42950, ENC_40710, ENC_40720, ENC_47330, ENC_47340, ENC_07940, ENC_41240, ENC_33490, ENC_12010, ENC_40010, ENC_33480, ENC_47440, ENC_19710, ENC_30910, ENC_00650, ENC_00630